One subsystem of EMBL GEMs Halomonas pantelleriensis AAP, a genome-scale metabolic model of Halomonas pantelleriensis AAP: 9 reactions and 15 genes.
The model file names no subsystems; reactions are grouped by the subsystem or pathway that their identifiers have in BiGG, VMH, KEGG or MetaCyc, so a group may be only a fragment of its pathway.

reaction | equation | compartment | EC | gene rule | PMID
Acetate kinase | Acetate + ATP <=> Acetyl phosphate + ADP | cytosol | 2.7.2.15 | WP_089656910.1 or WP_089660107.1 | -
Phosphotransacetylase | Acetyl-CoA + Phosphate <=> Acetyl phosphate + Coenzyme A | cytosol | 2.3.1.8 | WP_089656909.1 or WP_089660109.1 | -
Acetyl-CoA synthetase | Acetate + ATP + Coenzyme A => Acetyl-CoA + AMP + Diphosphate | cytosol | 6.2.1.1 | WP_089658689.1 or WP_089659234.1 | -
Aldose reductase (acetol) | Acetol + H+ + Nicotinamide adenine dinucleotide phosphate - reduced => (S)-Propane-1,2-diol + Nicotinamide adenine dinucleotide phosphate | cytosol | - | - | -
D-Lactaldehyde NAD+ oxidoreductase (glutathione-formylating) | Reduced glutathione + D-Lactaldehyde + Nicotinamide adenine dinucleotide <=> H+ + (R)-S-Lactoylglutathione + Nicotinamide adenine dinucleotide - reduced | cytosol | - | WP_089659164.1 | -
Oxaloacetate decarboxylase | H+ + Oxaloacetate => CO2 + Pyruvate | cytosol | 4.1.1.3 | WP_089657664.1 or WP_089660292.1 or (WP_089658847.1 and WP_089658848.1 and WP_089658849.1) | -
Pyruvate decarboxylase | H+ + Pyruvate => Acetaldehyde + CO2 | cytosol | 4.1.1.1 | WP_089656921.1 | -
Alcohol dehydrogenase  reverse rxn  acetaldehyde   ethanol | Acetaldehyde + H+ + Nicotinamide adenine dinucleotide - reduced => Ethanol + Nicotinamide adenine dinucleotide | cytosol | 1.1.1.71 | WP_089657587.1 or WP_089658392.1 | -
Alcohol dehydrogenase (ethanol) | Ethanol + Nicotinamide adenine dinucleotide <=> Acetaldehyde + H+ + Nicotinamide adenine dinucleotide - reduced | cytosol | 1.1.1.71 | WP_089657587.1 or WP_089658392.1 or WP_089659164.1 | -

Genes: WP_089656910.1, WP_089660107.1, WP_089658689.1, WP_089659234.1, WP_089657587.1, WP_089658392.1, WP_089659164.1, WP_089657664.1, WP_089660292.1, WP_089658847.1, WP_089658848.1, WP_089658849.1, WP_089656909.1, WP_089660109.1, WP_089656921.1

Subsystem: Pyruvate metabolism